AGORA2 Streptococcus pneumoniae GA47522: Heme synthesis
Organism: Streptococcus pneumoniae GA47522
7 reactions and 2 genes.

1. Ferrochelatase, Cytosol (FCLTc)
   Fe2+ + Protoporphyrin → 2 H+ + Protoheme  (cytosol)
   Genes: CN63_RS06735

2. glutamate-1-semialdehyde aminotransferase (G1SAT), EC 5.4.3.8
   L-Glutamate 1-semialdehyde ⇌ 5-Amino-4-oxopentanoate  (cytosol)

3. Porphobilinogen Synthase (PPBNGS), EC 4.2.1.24
   2 5-Amino-4-oxopentanoate → 2 H2O + H+ + Porphobilinogen  (cytosol)

4. Hydroxymethylbilane Synthase (HMBS), EC 2.5.1.61, 4.3.1.8
   H2O + 4 Porphobilinogen → Hydroxymethylbilane + 4 Ammonium  (cytosol)

5. Uroporphyrinogen-Iii Synthase (UPP3S), EC 4.2.1.75
   Hydroxymethylbilane → H2O + Uroporphyrinogen III  (cytosol)

6. Uroporphyrinogen Decarboxylase (Uroporphyrinogen Iii) (UPPDC1), EC 4.1.1.37
   4 H+ + Uroporphyrinogen III → 4 CO2 + Coproporphyrinogen III  (cytosol)

7. Coproporphyrinogen Oxidase (O2 Required) (CPPPGO), EC 1.3.3.3
   Coproporphyrinogen III + 2 H+ + O2 → 2 CO2 + 2 H2O + Protoporphyrinogen IX  (cytosol)
   Genes: CN63_RS09470